tRNA charging pathway in an organism or community that the file does not name
Subsystem of PlantCoreMetabolism v1.3.0 (cropsinsilico/tissue-specific-FBA-models), a genome-scale metabolic model of an organism or community that the file does not name. It holds 20 reactions.

1. LEUCINE--TRNA-LIGASE-RXN:Leucine--tRNA ligase (LEUCINE_TRNA_LIGASE_RXN_c), EC 6.1.1.4
   0.35 aATP + LEU_tRNAs + L-Leucine + 0.65 ATP + H+ -> Charged LEU tRNAs + AMP + 0.65 PPi + 0.35 aPPI  (cytoplasm)

2. ASPARTATE--TRNA-LIGASE-RXN:Aspartate--tRNA ligase (ASPARTATE_TRNA_LIGASE_RXN_c), EC 6.1.1.12
   0.65 ATP + H+ + 0.35 aATP + L-ASPARTATE + ASP_tRNAs -> 0.65 PPi + 0.35 aPPI + AMP + Charged ASP tRNAs  (cytoplasm)

3. GLUTAMINE--TRNA-LIGASE-RXN:Glutamine--tRNA ligase (GLUTAMINE_TRNA_LIGASE_RXN_c), EC 6.1.1.18
   H+ + L-Glutamine + 0.65 ATP + 0.35 aATP + GLN_tRNAs -> 0.35 aPPI + 0.65 PPi + AMP + Charged GLN tRNAs  (cytoplasm)

4. GLURS-RXN:Glutamate--tRNA ligase (GLURS_RXN_c), EC 6.1.1.17
   0.65 ATP + 0.35 aATP + H+ + L-Glutamate + GLT_tRNAs -> AMP + 0.65 PPi + 0.35 aPPI + Charged GLT tRNAs  (cytoplasm)

5. TRYTOPHAN--TRNA-LIGASE-RXN:Tryptophan--tRNA ligase (TRP_TRNA_LIGASE_RXN_c), EC 6.1.1.4
   H+ + L-Tryptophan + 0.65 ATP + Charged TRP tRNAs + 0.35 aATP -> 0.65 PPi + AMP + Charged TRP tRNAs + 0.35 aPPI  (cytoplasm)

6. SERINE--TRNA-LIGASE-RXN:Serine--tRNA ligase (SERINE_TRNA_LIGASE_RXN_c), EC 6.1.1.11
   SER_tRNAs + L-Serine + H+ + 0.65 ATP + 0.35 aATP -> AMP + 0.65 PPi + 0.35 aPPI + Charged SER tRNAs  (cytoplasm)

7. HISTIDINE--TRNA-LIGASE-RXN:Histidine--tRNA ligase (HISTIDINE_TRNA_LIGASE_RXN_c), EC 6.1.1.21
   H+ + HIS_tRNAs + 0.35 aATP + L-Histidine + 0.65 ATP -> 0.35 aPPI + Charged HIS tRNAs + 0.65 PPi + AMP  (cytoplasm)

8. THREONINE--TRNA-LIGASE-RXN:Threonine--tRNA ligase (THREONINE_TRNA_LIGASE_RXN_c), EC 6.1.1.3
   H+ + 0.65 ATP + THR_tRNAs + 0.35 aATP + L-Threonine -> 0.35 aPPI + 0.65 PPi + AMP + Charged THR tRNAs  (cytoplasm)

9. CYSTEINE--TRNA-LIGASE-RXN:Cysteine--tRNA ligase (CYS_TRNA_LIGASE_RXN_c), EC 6.1.1.4
   0.35 aATP + L-Cysteine + 0.65 ATP + Charged CYS tRNAs + H+ -> 0.65 PPi + Charged CYS tRNAs + AMP + 0.35 aPPI  (cytoplasm)

10. LYSINE--TRNA-LIGASE-RXN:Lysine--tRNA ligase (LYSINE_TRNA_LIGASE_RXN_c), EC 6.1.1.6
   H+ + L-Lysine + 0.65 ATP + 0.35 aATP + LYS_tRNAs -> 0.65 PPi + AMP + 0.35 aPPI + Charged LYS tRNAs  (cytoplasm)

11. ISOLEUCINE--TRNA-LIGASE-RXN:Isoleucine--tRNA ligase (ISOLEUCINE_TRNA_LIGASE_RXN_c), EC 6.1.1.5
   0.65 ATP + H+ + L-Isoleucine + ILE_tRNAs + 0.35 aATP -> AMP + Charged ILE tRNAs + 0.65 PPi + 0.35 aPPI  (cytoplasm)

12. GLYCINE--TRNA-LIGASE-RXN:Glycine--tRNA ligase (GLYCINE_TRNA_LIGASE_RXN_c), EC 6.1.1.14
   GLY_tRNAs + H+ + 0.65 ATP + 0.35 aATP + Glycine -> AMP + 0.35 aPPI + 0.65 PPi + Charged GLY tRNAs  (cytoplasm)

13. ALANINE--TRNA-LIGASE-RXN:Alanine--tRNA ligase (ALANINE_TRNA_LIGASE_RXN_c), EC 6.1.1.7
   0.65 ATP + L-ALPHA-ALANINE + 0.35 aATP + H+ + ALA_tRNAs -> 0.35 aPPI + Charged ALA tRNAs + AMP + 0.65 PPi  (cytoplasm)

14. PHENYLALANINE--TRNA-LIGASE-RXN:Phenylalanine--tRNA ligase (PHENYLALANINE_TRNA_LIGASE_RXN_c), EC 6.1.1.20
   0.35 aATP + PHE_tRNAs + 0.65 ATP + L-Phenylalanine + H+ -> AMP + 0.35 aPPI + Charged PHE tRNAs + 0.65 PPi  (cytoplasm)

15. TYROSINE--TRNA-LIGASE-RXN:Tyrosine--tRNA ligase (TYROSINE_TRNA_LIGASE_RXN_c), EC 6.1.1.1
   H+ + L-Tyrosine + 0.65 ATP + TYR_tRNAs + 0.35 aATP -> 0.65 PPi + 0.35 aPPI + Charged TYR tRNAs + AMP  (cytoplasm)

16. VALINE--TRNA-LIGASE-RXN:Valine--tRNA ligase (VALINE_TRNA_LIGASE_RXN_c), EC 6.1.1.9
   0.65 ATP + L-Valine + 0.35 aATP + VAL_tRNAs + H+ -> 0.35 aPPI + AMP + 0.65 PPi + Charged VAL tRNAs  (cytoplasm)

17. METHIONINE--TRNA-LIGASE-RXN:Methionine--tRNA ligase (METHIONINE_TRNA_LIGASE_RXN_c), EC 6.1.1.10
   0.65 ATP + MET_tRNAs + 0.35 aATP + L-Methionine + H+ -> 0.35 aPPI + AMP + Charged MET tRNAs + 0.65 PPi  (cytoplasm)

18. PROLINE--TRNA-LIGASE-RXN:Proline--tRNA ligase (PRO_TRNA_LIGASE_RXN_c), EC 6.1.1.4
   Charged PRO tRNAs + L-Proline + 0.35 aATP + 0.65 ATP + H+ -> 0.35 aPPI + AMP + 0.65 PPi + Charged PRO tRNAs  (cytoplasm)

19. ASPARAGINE--TRNA-LIGASE-RXN:Asparagine--tRNA ligase (ASPARAGINE_TRNA_LIGASE_RXN_c), EC 6.1.1.22
   0.35 aATP + ASN_tRNAs + 0.65 ATP + H+ + L-Asparagine -> 0.35 aPPI + AMP + Charged ASN tRNAs + 0.65 PPi  (cytoplasm)

20. ARGININE--TRNA-LIGASE-RXN:Arginine--tRNA ligase (ARGININE_TRNA_LIGASE_RXN_c), EC 6.1.1.19
   H+ + ARG_tRNAs + L-Arginine + 0.35 aATP + 0.65 ATP -> AMP + 0.35 aPPI + 0.65 PPi + Charged ARG tRNAs  (cytoplasm)